Metabolic pathways - Acidithiobacillus caldus SM-1 (part 2 of 6)
KEGG pathway acu01100
Organism: Acidithiobacillus caldus SM-1 (Prokaryotes > Bacteria > other Pseudomonadota > Acidithiobacillus)
The steps and any description are KEGG's general ones. This genome's genes are matched to them by orthology.

Pimeloyl-ACP biosynthesis, BioC-BioH pathway, malonyl-ACP => pimeloyl-ACP (module M00572, complete in this genome):
Step 2: Malonyl-[acp] methyl ester <=> 3-Ketoglutaryl-[acp] methyl ester. Malonyl-[acp] methyl ester + Malonyl-[acyl-carrier protein] <=> 3-Ketoglutaryl-[acp] methyl ester + CO2 + Acyl-carrier protein (R10115, EC 2.3.1.179). Catalysed by 3-oxoacyl-[acyl-carrier-protein] synthase II: Atc_1018.
Step 3: 3-Ketoglutaryl-[acp] methyl ester <=> 3-Hydroxyglutaryl-[acp] methyl ester. 3-Ketoglutaryl-[acp] methyl ester + NADPH + H+ <=> 3-Hydroxyglutaryl-[acp] methyl ester + NADP+ (R10116, EC 1.1.1.100). Catalysed by 3-oxoacyl-[acyl-carrier protein] reductase: Atc_1016.
Step 4: 3-Hydroxyglutaryl-[acp] methyl ester <=> Enoylglutaryl-[acp] methyl ester. 3-Hydroxyglutaryl-[acp] methyl ester <=> Enoylglutaryl-[acp] methyl ester + H2O (R10117, EC 4.2.1.59). Catalysed by 3-hydroxyacyl-[acyl-carrier-protein] dehydratase: Atc_0852.
Step 5: Enoylglutaryl-[acp] methyl ester <=> Glutaryl-[acp] methyl ester. Enoylglutaryl-[acp] methyl ester + NADPH + H+ <=> Glutaryl-[acp] methyl ester + NADP+ (R10118, EC 1.3.1.10). Catalysed by enoyl-[acyl-carrier protein] reductase I: Atc_2445.
Step 6: Glutaryl-[acp] methyl ester <=> 3-Ketopimeloyl-[acp] methyl ester. Glutaryl-[acp] methyl ester + Malonyl-[acyl-carrier protein] <=> 3-Ketopimeloyl-[acp] methyl ester + CO2 + Acyl-carrier protein (R10119, EC 2.3.1.179). Catalysed by 3-oxoacyl-[acyl-carrier-protein] synthase II: Atc_1018.
Step 7: 3-Ketopimeloyl-[acp] methyl ester <=> 3-Hydroxypimeloyl-[acp] methyl ester. 3-Ketopimeloyl-[acp] methyl ester + NADPH + H+ <=> 3-Hydroxypimeloyl-[acp] methyl ester + NADP+ (R10120, EC 1.1.1.100). Catalysed by 3-oxoacyl-[acyl-carrier protein] reductase: Atc_1016.
Step 8: 3-Hydroxypimeloyl-[acp] methyl ester <=> Enoylpimeloyl-[acp] methyl ester. 3-Hydroxypimeloyl-[acp] methyl ester <=> Enoylpimeloyl-[acp] methyl ester + H2O (R10121, EC 4.2.1.59). Catalysed by 3-hydroxyacyl-[acyl-carrier-protein] dehydratase: Atc_0852.
Step 9: Enoylpimeloyl-[acp] methyl ester <=> Pimeloyl-[acyl-carrier protein] methyl ester. Enoylpimeloyl-[acp] methyl ester + NADPH + H+ <=> Pimeloyl-[acyl-carrier protein] methyl ester + NADP+ (R10122, EC 1.3.1.10). Catalysed by enoyl-[acyl-carrier protein] reductase I: Atc_2445.
Step 10: Pimeloyl-[acyl-carrier protein] methyl ester <=> Pimeloyl-[acyl-carrier protein]. Pimeloyl-[acyl-carrier protein] methyl ester + H2O <=> Pimeloyl-[acyl-carrier protein] + Methanol (R09725, EC 3.1.1.85). Catalysed by pimeloyl-[acyl-carrier protein] methyl ester esterase: Atc_2627.

Ubiquinone biosynthesis, prokaryotes, chorismate (+ polyprenyl-PP) => ubiquinol (module M00117, complete in this genome):
Step 1: Chorismate <=> 4-Hydroxybenzoate. 4-Hydroxybenzoate + Pyruvate <=> Chorismate (R01302, EC 4.1.3.40). Catalysed by chorismate lyase: Atc_0521.
Step 2: 4-Hydroxybenzoate + all-trans-Polyprenyl diphosphate <=> 4-Hydroxy-3-polyprenylbenzoate. all-trans-Polyprenyl diphosphate + 4-Hydroxybenzoate <=> 4-Hydroxy-3-polyprenylbenzoate + Diphosphate (R05000, EC 2.5.1.39). Catalysed by 4-hydroxybenzoate polyprenyltransferase: Atc_0520.
Step 3: 4-Hydroxy-3-polyprenylbenzoate <=> 2-Polyprenylphenol. 2-Polyprenylphenol + CO2 <=> 4-Hydroxy-3-polyprenylbenzoate (R04985, EC 4.1.1.98). Catalysed by 4-hydroxy-3-polyprenylbenzoate decarboxylase: Atc_1752; flavin prenyltransferase: Atc_1675.
Step 4: 2-Polyprenylphenol <=> 2-Polyprenyl-6-hydroxyphenol. 2-Polyprenylphenol + NADPH + H+ + Oxygen <=> 2-Polyprenyl-6-hydroxyphenol + NADP+ + H2O (R08768, EC 1.14.13.240). Catalysed by 2-polyprenylphenol 6-hydroxylase: Atc_1758.
Step 5: 2-Polyprenyl-6-hydroxyphenol <=> 2-Polyprenyl-6-methoxyphenol. 2-Polyprenyl-6-hydroxyphenol + S-Adenosyl-L-methionine <=> 2-Polyprenyl-6-methoxyphenol + S-Adenosyl-L-homocysteine (R08769, EC 2.1.1.222). Catalysed by 2-polyprenyl-6-hydroxyphenyl methylase / 3-demethylubiquinone-9 3-methyltransferase: Atc_1337.
Step 6: 2-Polyprenyl-6-methoxyphenol <=> 2-Methoxy-6-all-trans-polyprenyl-1,4-benzoquinol. 2-Polyprenyl-6-methoxyphenol + Oxygen <=> 2-Methoxy-6-all-trans-polyprenyl-1,4-benzoquinol + H2O (R12658, EC 1.14.13.-). Catalysed by 2-octaprenyl-6-methoxyphenol hydroxylase: Atc_1757.
Step 7: 2-Methoxy-6-all-trans-polyprenyl-1,4-benzoquinol <=> 5-Methoxy-2-methyl-3-(all-trans-polyprenyl)benzene-1,4-diol. S-Adenosyl-L-methionine + 2-Methoxy-6-all-trans-polyprenyl-1,4-benzoquinol <=> S-Adenosyl-L-homocysteine + 5-Methoxy-2-methyl-3-(all-trans-polyprenyl)benzene-1,4-diol (R09737, EC 2.1.1.201). Catalysed by demethylmenaquinone methyltransferase / 2-methoxy-6-polyprenyl-1,4-benzoquinol methylase: Atc_2678.
Step 8: 5-Methoxy-2-methyl-3-(all-trans-polyprenyl)benzene-1,4-diol <=> 3-Demethylubiquinol. 5-Methoxy-2-methyl-3-(all-trans-polyprenyl)benzene-1,4-diol + Reduced acceptor + Oxygen <=> 3-Demethylubiquinol + Acceptor + H2O (R12067, EC 1.14.99.60). Catalysed by 3-demethoxyubiquinol 3-hydroxylase: Atc_0085.
Step 9: 3-Demethylubiquinol <=> Ubiquinol. S-Adenosyl-L-methionine + 3-Demethylubiquinol <=> S-Adenosyl-L-homocysteine + Ubiquinol (R12657, EC 2.1.1.64). Catalysed by 2-polyprenyl-6-hydroxyphenyl methylase / 3-demethylubiquinone-9 3-methyltransferase: Atc_1337.

Methionine biosynthesis, aspartate => homoserine => methionine (module M00017, complete in this genome):
Step 1: L-Aspartate <=> 4-Phospho-L-aspartate. Reaction R00480 (Atc_2450), as in step 1 of module M00016.
Step 2: 4-Phospho-L-aspartate <=> L-Aspartate 4-semialdehyde. Reaction R02291 (Atc_2176), as in step 2 of module M00016.
Step 3: L-Aspartate 4-semialdehyde <=> L-Homoserine. L-Homoserine + NAD+ <=> L-Aspartate 4-semialdehyde + NADH + H+ (R01773, EC 1.1.1.3). Catalysed by homoserine dehydrogenase: Atc_0310. Alternatively: L-Homoserine + NADP+ <=> L-Aspartate 4-semialdehyde + NADPH + H+ (R01775, EC 1.1.1.3). Catalysed by homoserine dehydrogenase: Atc_0310.
Step 4: L-Homoserine <=> O-Succinyl-L-homoserine. Succinyl-CoA + L-Homoserine <=> CoA + O-Succinyl-L-homoserine (R01777, EC 2.3.1.46). Catalysed by homoserine O-acetyltransferase/O-succinyltransferase: Atc_2675.
Step 5: O-Succinyl-L-homoserine <=> L-Cystathionine. O-Succinyl-L-homoserine + L-Cysteine <=> L-Cystathionine + Succinate (R03260, EC 2.5.1.48). Catalysed by cystathionine gamma-synthase: Atc_m067.
Step 6: From the product of step 3: L-Homoserine <=> O-Phospho-L-homoserine. ATP + L-Homoserine <=> ADP + O-Phospho-L-homoserine (R01771, EC 2.7.1.39). Catalysed by homoserine kinase type II: Atc_2709.
Step 7: O-Phospho-L-homoserine <=> L-Cystathionine. Reaction R13363. No gene is listed for this step.
Step 8: L-Cystathionine <=> L-Homocysteine. L-Cystathionine + H2O <=> L-Homocysteine + Ammonia + Pyruvate (R01286, EC 4.4.1.13). Catalysed by cysteine-S-conjugate beta-lyase: Atc_2633.
Step 9: L-Homocysteine <=> L-Methionine. 5-Methyltetrahydropteroyltri-L-glutamate + L-Homocysteine <=> Tetrahydropteroyltri-L-glutamate + L-Methionine (R04405, EC 2.1.1.14). Catalysed by 5-methyltetrahydropteroyltriglutamate--homocysteine methyltransferase: Atc_2679.

Deoxyribonucleotide biosynthesis, ADP/GDP/CDP/UDP => dATP/dGTP/dCTP/dUTP (module M00053, complete in this genome):
Step 1: ADP <=> dADP. dADP + Thioredoxin disulfide + H2O <=> Thioredoxin + ADP (R02017, EC 1.17.4.1). Catalysed by ribonucleoside-diphosphate reductase alpha chain: Atc_2530; ribonucleoside-diphosphate reductase beta chain: Atc_2120, Atc_2529, Atc_m242.
Step 2: dADP <=> dATP. ATP + dADP <=> ADP + dATP (R01137, EC 2.7.4.6). Catalysed by nucleoside-diphosphate kinase: Atc_1365.
Step 3: New starting compound: GDP <=> dGDP. dGDP + Thioredoxin disulfide + H2O <=> GDP + Thioredoxin (R02019, EC 1.17.4.1). Catalysed by ribonucleoside-diphosphate reductase alpha chain: Atc_2530; ribonucleoside-diphosphate reductase beta chain: Atc_2120, Atc_2529, Atc_m242.
Step 4: dGDP <=> dGTP. ATP + dGDP <=> ADP + dGTP (R01857, EC 2.7.4.6). Catalysed by nucleoside-diphosphate kinase: Atc_1365.
Step 5: New starting compound: CDP <=> dCDP. dCDP + Thioredoxin disulfide + H2O <=> Thioredoxin + CDP (R02024, EC 1.17.4.1). Catalysed by ribonucleoside-diphosphate reductase alpha chain: Atc_2530; ribonucleoside-diphosphate reductase beta chain: Atc_2120, Atc_2529, Atc_m242.
Step 6: dCDP <=> dCTP. ATP + dCDP <=> ADP + dCTP (R02326, EC 2.7.4.6). Catalysed by nucleoside-diphosphate kinase: Atc_1365.
Step 7: New starting compound: UDP <=> dUDP. dUDP + Thioredoxin disulfide + H2O <=> Thioredoxin + UDP (R02018, EC 1.17.4.1). Catalysed by ribonucleoside-diphosphate reductase alpha chain: Atc_2530; ribonucleoside-diphosphate reductase beta chain: Atc_2120, Atc_2529, Atc_m242.
Step 8: dUDP <=> dUTP. ATP + dUDP <=> ADP + dUTP (R02331, EC 2.7.4.6). Catalysed by nucleoside-diphosphate kinase: Atc_1365.

Shikimate pathway, phosphoenolpyruvate + erythrose-4P => chorismate (module M00022, complete in this genome):
Step 1: Phosphoenolpyruvate + D-Erythrose 4-phosphate <=> 2-Dehydro-3-deoxy-D-arabino-heptonate 7-phosphate. Phosphoenolpyruvate + D-Erythrose 4-phosphate + H2O <=> 2-Dehydro-3-deoxy-D-arabino-heptonate 7-phosphate + Orthophosphate (R01826, EC 2.5.1.54). Catalysed by 3-deoxy-7-phosphoheptulonate synthase: Atc_0410, Atc_1390.
Step 2: 2-Dehydro-3-deoxy-D-arabino-heptonate 7-phosphate <=> 3-Dehydroquinate. 2-Dehydro-3-deoxy-D-arabino-heptonate 7-phosphate <=> 3-Dehydroquinate + Orthophosphate (R03083, EC 4.2.3.4). Catalysed by 3-dehydroquinate synthase: Atc_1777.
Step 3: 3-Dehydroquinate <=> 3-Dehydroshikimate. 3-Dehydroquinate <=> 3-Dehydroshikimate + H2O (R03084, EC 4.2.1.10). Catalysed by 3-dehydroquinate dehydratase II: Atc_2874.
Step 4: 3-Dehydroshikimate <=> Shikimate. Shikimate + NADP+ <=> 3-Dehydroshikimate + NADPH + H+ (R02413, EC 1.1.1.25). Catalysed by shikimate dehydrogenase: Atc_2858.
Step 5: Shikimate <=> Shikimate 3-phosphate. ATP + Shikimate <=> ADP + Shikimate 3-phosphate (R02412, EC 2.7.1.71). Catalysed by shikimate kinase: Atc_1776; shikimate kinase / 3-dehydroquinate synthase: Atc_1777.
Step 6: Shikimate 3-phosphate <=> 5-O-(1-Carboxyvinyl)-3-phosphoshikimate. Phosphoenolpyruvate + Shikimate 3-phosphate <=> Orthophosphate + 5-O-(1-Carboxyvinyl)-3-phosphoshikimate (R03460, EC 2.5.1.19). Catalysed by 3-phosphoshikimate 1-carboxyvinyltransferase: Atc_1392.
Step 7: 5-O-(1-Carboxyvinyl)-3-phosphoshikimate <=> Chorismate. 5-O-(1-Carboxyvinyl)-3-phosphoshikimate <=> Chorismate + Orthophosphate (R01714, EC 4.2.3.5). Catalysed by chorismate synthase: Atc_2154.

Citrate cycle, first carbon oxidation, oxaloacetate => 2-oxoglutarate (module M00010, complete in this genome):
Step 1: Oxaloacetate + Acetyl-CoA <=> Citrate. Citrate + CoA <=> Acetyl-CoA + H2O + Oxaloacetate (R00351, EC 2.3.3.1, 2.3.3.5). Catalysed by citrate synthase: Atc_0272.
Step 2: Citrate <=> Isocitrate. Citrate <=> cis-Aconitate + H2O (R01325, EC 4.2.1.3). Catalysed by aconitate hydratase: Atc_2441. Then: Isocitrate <=> cis-Aconitate + H2O (R01900, EC 4.2.1.3). Catalysed by aconitate hydratase: Atc_2441. Alternatively: Citrate <=> Isocitrate (R01324, EC 4.2.1.3). Catalysed by aconitate hydratase: Atc_2441.
Step 3: Isocitrate <=> 2-Oxoglutarate. Isocitrate + NADP+ <=> Oxalosuccinate + NADPH + H+ (R01899, EC 1.1.1.42). Catalysed by isocitrate dehydrogenase: Atc_2440. Then: Oxalosuccinate <=> 2-Oxoglutarate + CO2 (R00268, EC 1.1.1.42). Catalysed by isocitrate dehydrogenase: Atc_2440. Alternatively: Isocitrate + NADP+ <=> 2-Oxoglutarate + CO2 + NADPH + H+ (R00267, EC 1.1.1.42). Catalysed by isocitrate dehydrogenase: Atc_2440.

UDP-MurNAc biosynthesis, Fru-6P => UDP-MurNAc (module M00995, complete in this genome):
Step 1: D-Fructose 6-phosphate <=> D-Glucosamine 6-phosphate. L-Glutamine + D-Fructose 6-phosphate <=> L-Glutamate + D-Glucosamine 6-phosphate (R00768, EC 2.6.1.16). Catalysed by glutamine---fructose-6-phosphate transaminase (isomerizing): Atc_0036.
Step 2: D-Glucosamine 6-phosphate <=> alpha-D-Glucosamine 1-phosphate. alpha-D-Glucosamine 1-phosphate <=> D-Glucosamine 6-phosphate (R02060, EC 5.4.2.10). Catalysed by phosphoglucosamine mutase: Atc_2534.
Step 3: alpha-D-Glucosamine 1-phosphate <=> N-Acetyl-alpha-D-glucosamine 1-phosphate. Acetyl-CoA + alpha-D-Glucosamine 1-phosphate <=> CoA + N-Acetyl-alpha-D-glucosamine 1-phosphate (R05332, EC 2.3.1.157). Catalysed by bifunctional UDP-N-acetylglucosamine pyrophosphorylase / glucosamine-1-phosphate N-acetyltransferase: Atc_0035.
Step 4: N-Acetyl-alpha-D-glucosamine 1-phosphate <=> UDP-N-acetyl-alpha-D-glucosamine. UTP + N-Acetyl-alpha-D-glucosamine 1-phosphate <=> Diphosphate + UDP-N-acetyl-alpha-D-glucosamine (R00416, EC 2.7.7.23). Catalysed by bifunctional UDP-N-acetylglucosamine pyrophosphorylase / glucosamine-1-phosphate N-acetyltransferase: Atc_0035.
Step 5: UDP-N-acetyl-alpha-D-glucosamine <=> UDP-N-acetyl-3-(1-carboxyvinyl)-D-glucosamine. Phosphoenolpyruvate + UDP-N-acetyl-alpha-D-glucosamine <=> UDP-N-acetyl-3-(1-carboxyvinyl)-D-glucosamine + Orthophosphate (R00660, EC 2.5.1.7). Catalysed by UDP-N-acetylglucosamine 1-carboxyvinyltransferase: Atc_0357.
Step 6: UDP-N-acetyl-3-(1-carboxyvinyl)-D-glucosamine <=> UDP-N-acetylmuramate. UDP-N-acetylmuramate + NAD+ <=> UDP-N-acetyl-3-(1-carboxyvinyl)-D-glucosamine + NADH + H+ (R03191, EC 1.3.1.98). Catalysed by UDP-N-acetylmuramate dehydrogenase: Atc_2662. Alternatively: UDP-N-acetylmuramate + NADP+ <=> UDP-N-acetyl-3-(1-carboxyvinyl)-D-glucosamine + NADPH + H+ (R03192, EC 1.3.1.98). Catalysed by UDP-N-acetylmuramate dehydrogenase: Atc_2662.

Tryptophan biosynthesis, chorismate => tryptophan (module M00023, complete in this genome):
Step 1: Chorismate <=> Anthranilate. Chorismate + Ammonia <=> Anthranilate + Pyruvate + H2O (R00985, EC 4.1.3.27). Catalysed by anthranilate synthase component I: Atc_0079; anthranilate synthase component II: Atc_0080. Alternatively: Chorismate + L-Glutamine <=> Anthranilate + Pyruvate + L-Glutamate (R00986, EC 4.1.3.27). Catalysed by anthranilate synthase component I: Atc_0079; anthranilate synthase component II: Atc_0080.
Step 2: Anthranilate <=> N-(5-Phospho-D-ribosyl)anthranilate. N-(5-Phospho-D-ribosyl)anthranilate + Diphosphate <=> Anthranilate + 5-Phospho-alpha-D-ribose 1-diphosphate (R01073, EC 2.4.2.18). Catalysed by anthranilate phosphoribosyltransferase: Atc_0081.
Step 3: N-(5-Phospho-D-ribosyl)anthranilate <=> 1-(2-Carboxyphenylamino)-1-deoxy-D-ribulose 5-phosphate (R03509, EC 5.3.1.24). Catalysed by phosphoribosylanthranilate isomerase: Atc_2173.
Step 4: 1-(2-Carboxyphenylamino)-1-deoxy-D-ribulose 5-phosphate <=> Indoleglycerol phosphate. 1-(2-Carboxyphenylamino)-1-deoxy-D-ribulose 5-phosphate <=> Indoleglycerol phosphate + CO2 + H2O (R03508, EC 4.1.1.48). Catalysed by indole-3-glycerol phosphate synthase: Atc_0082.
Step 5: Indoleglycerol phosphate <=> L-Tryptophan. L-Serine + Indoleglycerol phosphate <=> L-Tryptophan + D-Glyceraldehyde 3-phosphate + H2O (R02722, EC 4.2.1.20). Catalysed by tryptophan synthase alpha chain: Atc_2171; tryptophan synthase beta chain: Atc_2172.

Pyrimidine deoxyribonucleotide biosynthesis, UDP => dTTP (module M00938, complete in this genome):
Step 1: UDP <=> dUDP. Reaction R02018 (Atc_2530, Atc_2120, Atc_2529, Atc_m242), as in step 7 of module M00053.
Step 2: dUDP <=> dUTP. Reaction R02331 (Atc_1365), as in step 8 of module M00053.
Step 3: dUTP <=> dUMP. dUTP + H2O <=> dUMP + Diphosphate (R02100, EC 3.6.1.23). Catalysed by dUTP diphosphatase: Atc_2498.
Step 4: dUMP <=> dTMP. 5,10-Methylenetetrahydrofolate + dUMP + NADPH + H+ <=> Tetrahydrofolate + dTMP + NADP+ (R06613, EC 2.1.1.148). Catalysed by thymidylate synthase (FAD): Atc_1778.
Step 5: dTMP <=> dTDP. ATP + dTMP <=> ADP + dTDP (R02094, EC 2.7.4.9). Catalysed by dTMP kinase: Atc_1021.
Step 6: dTDP <=> dTTP. ATP + dTDP <=> ADP + dTTP (R02093, EC 2.7.4.6). Catalysed by nucleoside-diphosphate kinase: Atc_1365.

Ornithine biosynthesis, glutamate => ornithine (module M00028, complete in this genome):
Step 1: L-Glutamate <=> N-Acetyl-L-glutamate. Acetyl-CoA + L-Glutamate <=> CoA + N-Acetyl-L-glutamate (R00259, EC 2.3.1.1). Catalysed by glutamate N-acetyltransferase / amino-acid N-acetyltransferase: Atc_2644; amino-acid N-acetyltransferase: Atc_0818.
Step 2: N-Acetyl-L-glutamate <=> N-Acetyl-L-glutamate 5-phosphate. ATP + N-Acetyl-L-glutamate <=> ADP + N-Acetyl-L-glutamate 5-phosphate (R02649, EC 2.7.2.8). Catalysed by acetylglutamate kinase: Atc_2614.
Step 3: N-Acetyl-L-glutamate 5-phosphate <=> N-Acetyl-L-glutamate 5-semialdehyde. N-Acetyl-L-glutamate 5-semialdehyde + Orthophosphate + NADP+ <=> N-Acetyl-L-glutamate 5-phosphate + NADPH + H+ (R03443, EC 1.2.1.38). Catalysed by N-acetyl-gamma-glutamyl-phosphate reductase: Atc_0442.
Step 4: N-Acetyl-L-glutamate 5-semialdehyde <=> N-Acetylornithine. N-Acetylornithine + 2-Oxoglutarate <=> N-Acetyl-L-glutamate 5-semialdehyde + L-Glutamate (R02283, EC 2.6.1.11). Catalysed by acetylornithine/N-succinyldiaminopimelate aminotransferase: Atc_2451.
Step 5: N-Acetylornithine <=> L-Ornithine. N-Acetylornithine + L-Glutamate <=> L-Ornithine + N-Acetyl-L-glutamate (R02282, EC 2.3.1.35). Catalysed by glutamate N-acetyltransferase / amino-acid N-acetyltransferase: Atc_2644.

Guanine ribonucleotide biosynthesis, IMP => GDP,GTP (module M00050, complete in this genome):
Step 1: IMP <=> Xanthosine 5'-phosphate. IMP + NAD+ + H2O <=> Xanthosine 5'-phosphate + NADH + H+ (R01130, EC 1.1.1.205). Catalysed by IMP dehydrogenase: Atc_1514.
Step 2: Xanthosine 5'-phosphate <=> GMP. ATP + Xanthosine 5'-phosphate + Ammonia <=> AMP + Diphosphate + GMP (R01230, EC 6.3.5.2). Catalysed by GMP synthase (glutamine-hydrolysing): Atc_1515, Atc_2327. Alternatively: ATP + Xanthosine 5'-phosphate + L-Glutamine + H2O <=> AMP + Diphosphate + GMP + L-Glutamate (R01231, EC 6.3.5.2). Catalysed by GMP synthase (glutamine-hydrolysing): Atc_1515, Atc_2327.
Step 3: GMP <=> GDP. ATP + GMP <=> ADP + GDP (R00332, EC 2.7.4.8). Catalysed by guanylate kinase: Atc_1969.
Step 4: GDP <=> GTP. ATP + GDP <=> ADP + GTP (R00330, EC 2.7.4.6). Catalysed by nucleoside-diphosphate kinase: Atc_1365.

Pyrimidine ribonucleotide biosynthesis, UMP => UDP/UTP,CDP/CTP (module M00052, complete in this genome):
Step 1: UMP <=> UDP. ATP + UMP <=> ADP + UDP (R00158, EC 2.7.4.22). Catalysed by uridylate kinase: Atc_0843.
Step 2: UDP <=> UTP. ATP + UDP <=> ADP + UTP (R00156, EC 2.7.4.6). Catalysed by nucleoside-diphosphate kinase: Atc_1365.
Step 3: UTP <=> CTP. ATP + UTP + Ammonia <=> ADP + Orthophosphate + CTP (R00571, EC 6.3.4.2). Catalysed by CTP synthase: Atc_1829. Alternatively: ATP + UTP + L-Glutamine + H2O <=> ADP + Orthophosphate + CTP + L-Glutamate (R00573, EC 6.3.4.2). Catalysed by CTP synthase: Atc_1829.
Step 4: CTP <=> CDP. ATP + CDP <=> ADP + CTP (R00570, EC 2.7.4.6). Catalysed by nucleoside-diphosphate kinase: Atc_1365.

NAD biosynthesis, aspartate => quinolinate => NAD (module M00115, complete in this genome):
Step 1: L-Aspartate <=> Iminoaspartate. L-Aspartate + Oxygen <=> Iminoaspartate + Hydrogen peroxide (R00481, EC 1.4.3.16). Catalysed by L-aspartate oxidase: Atc_2306.
Step 2: Iminoaspartate <=> Quinolinate. Quinolinate + 2 H2O + Orthophosphate <=> Iminoaspartate + Glycerone phosphate (R04292, EC 2.5.1.72). Catalysed by quinolinate synthase: Atc_2792.
Step 3: Quinolinate <=> Nicotinate D-ribonucleotide. Nicotinate D-ribonucleotide + Diphosphate + CO2 <=> Quinolinate + 5-Phospho-alpha-D-ribose 1-diphosphate (R03348, EC 2.4.2.19). Catalysed by nicotinate-nucleotide pyrophosphorylase (carboxylating): Atc_0720.
Step 4: Nicotinate D-ribonucleotide <=> Deamino-NAD+. ATP + Nicotinate D-ribonucleotide <=> Diphosphate + Deamino-NAD+ (R03005, EC 2.7.7.18). Catalysed by nicotinate-nucleotide adenylyltransferase: Atc_2824.
Step 5: Deamino-NAD+ <=> NAD+. ATP + Deamino-NAD+ + L-Glutamine + H2O <=> AMP + Diphosphate + NAD+ + L-Glutamate (R00257, EC 6.3.5.1). Catalysed by NAD+ synthase (glutamine-hydrolysing): Atc_2436.

Coenzyme A biosynthesis, pantothenate => CoA (module M00120, complete in this genome):
Step 1: Pantothenate <=> D-4'-Phosphopantothenate. ATP + Pantothenate <=> ADP + D-4'-Phosphopantothenate (R03018, EC 2.7.1.33). Catalysed by type III pantothenate kinase: Atc_0416.
Step 2: D-4'-Phosphopantothenate <=> (R)-4'-Phosphopantothenoyl-L-cysteine. CTP + D-4'-Phosphopantothenate + L-Cysteine <=> CMP + Diphosphate + (R)-4'-Phosphopantothenoyl-L-cysteine (R04231, EC 6.3.2.5). Catalysed by phosphopantothenoylcysteine decarboxylase / phosphopantothenate---cysteine ligase: Atc_2497.
Step 3: (R)-4'-Phosphopantothenoyl-L-cysteine <=> Pantetheine 4'-phosphate. (R)-4'-Phosphopantothenoyl-L-cysteine <=> Pantetheine 4'-phosphate + CO2 (R03269, EC 4.1.1.36). Catalysed by phosphopantothenoylcysteine decarboxylase / phosphopantothenate---cysteine ligase: Atc_2497.
Step 4: Pantetheine 4'-phosphate <=> Dephospho-CoA. ATP + Pantetheine 4'-phosphate <=> Diphosphate + Dephospho-CoA (R03035, EC 2.7.7.3). Catalysed by pantetheine-phosphate adenylyltransferase: Atc_0471.
Step 5: Dephospho-CoA <=> CoA. ATP + Dephospho-CoA <=> ADP + CoA (R00130, EC 2.7.1.24). Catalysed by dephospho-CoA kinase: Atc_2863.

Biotin biosynthesis, pimeloyl-ACP/CoA => biotin (module M00123, complete in this genome):
Step 1: Pimeloyl-[acyl-carrier protein] <=> 8-Amino-7-oxononanoate. Pimeloyl-[acyl-carrier protein] + L-Alanine <=> 8-Amino-7-oxononanoate + Acyl-carrier protein + CO2 (R10124, EC 2.3.1.47). Catalysed by 8-amino-7-oxononanoate synthase: Atc_2628.
Step 2: New starting compound: Pimeloyl-CoA <=> 8-Amino-7-oxononanoate. Pimeloyl-CoA + L-Alanine <=> 8-Amino-7-oxononanoate + CoA + CO2 (R03210, EC 2.3.1.47). Catalysed by 8-amino-7-oxononanoate synthase: Atc_2628.
Step 3: 8-Amino-7-oxononanoate <=> 7,8-Diaminononanoate. S-Adenosyl-L-methionine + 8-Amino-7-oxononanoate <=> S-Adenosyl-4-methylthio-2-oxobutanoate + 7,8-Diaminononanoate (R03231, EC 2.6.1.62). Catalysed by adenosylmethionine---8-amino-7-oxononanoate aminotransferase: Atc_1307.
Step 4: 7,8-Diaminononanoate <=> Dethiobiotin. ATP + 7,8-Diaminononanoate + CO2 <=> ADP + Orthophosphate + Dethiobiotin (R03182, EC 6.3.3.3). Catalysed by dethiobiotin synthetase: Atc_2625.
Step 5: Dethiobiotin <=> Biotin. Dethiobiotin + Sulfur donor + 2 S-Adenosyl-L-methionine + 2 e- + 2 H+ <=> Biotin + 2 L-Methionine + 2 5'-Deoxyadenosine (R01078, EC 2.8.1.6). Catalysed by biotin synthase: Atc_2610.

Molybdenum cofactor biosynthesis, GTP => molybdenum cofactor (module M00880, complete in this genome):
Step 1: GTP <=> (8S)-3',8-Cyclo-7,8-dihydroguanosine 5'-triphosphate. GTP + S-Adenosyl-L-methionine + Reduced acceptor <=> (8S)-3',8-Cyclo-7,8-dihydroguanosine 5'-triphosphate + 5'-Deoxyadenosine + L-Methionine + Acceptor (R09394, EC 4.1.99.22). Catalysed by GTP 3',8-cyclase: Atc_1614, Atc_2356.
Step 2: (8S)-3',8-Cyclo-7,8-dihydroguanosine 5'-triphosphate <=> Precursor Z. (8S)-3',8-Cyclo-7,8-dihydroguanosine 5'-triphosphate + H2O <=> Precursor Z + Diphosphate (R11372, EC 4.6.1.17). Catalysed by cyclic pyranopterin monophosphate synthase: Atc_2361.
Step 3: Precursor Z <=> Molybdopterin. Precursor Z + 2 Thiocarboxy-[sulfur-carrier protein] <=> Molybdopterin + 2 Sulfur-carrier protein (R09395, EC 2.8.1.12). Catalysed by molybdopterin synthase catalytic subunit: Atc_0908.
Step 4: Molybdopterin <=> Adenylated molybdopterin. ATP + Molybdopterin <=> Diphosphate + Adenylated molybdopterin (R09726, EC 2.7.7.75). Catalysed by molybdopterin adenylyltransferase: Atc_0019.
Step 5: Adenylated molybdopterin <=> Molybdoenzyme molybdenum cofactor. Adenylated molybdopterin + Molybdate <=> Molybdoenzyme molybdenum cofactor + AMP + H2O (R09735, EC 2.10.1.1). Catalysed by molybdopterin molybdotransferase: Atc_2181.

Adenine ribonucleotide biosynthesis, IMP => ADP,ATP (module M00049, complete in this genome):
Step 1: IMP <=> N6-(1,2-Dicarboxyethyl)-AMP. GTP + IMP + L-Aspartate <=> GDP + Orthophosphate + N6-(1,2-Dicarboxyethyl)-AMP (R01135, EC 6.3.4.4). Catalysed by adenylosuccinate synthase: Atc_1785.
Step 2: N6-(1,2-Dicarboxyethyl)-AMP <=> AMP. N6-(1,2-Dicarboxyethyl)-AMP <=> Fumarate + AMP (R01083, EC 4.3.2.2). Catalysed by adenylosuccinate lyase: Atc_2200.
Step 3: AMP <=> ADP. ATP + AMP <=> 2 ADP (R00127, EC 2.7.4.3). Catalysed by adenylate kinase: Atc_0625.
Step 4: ADP <=> ATP. ATP + NDP <=> ADP + Nucleoside triphosphate (R00331, EC 2.7.4.6). Catalysed by nucleoside-diphosphate kinase: Atc_1365.

CMP-KDO biosynthesis, ribulose-5P => CMP-KDO (module M00063, complete in this genome):
Step 1: D-Ribulose 5-phosphate <=> D-Arabinose 5-phosphate. D-Arabinose 5-phosphate <=> D-Ribulose 5-phosphate (R01530, EC 5.3.1.13). Catalysed by arabinose-5-phosphate isomerase: Atc_0367.
Step 2: D-Arabinose 5-phosphate <=> 3-Deoxy-D-manno-octulosonate 8-phosphate. 3-Deoxy-D-manno-octulosonate 8-phosphate + Orthophosphate <=> Phosphoenolpyruvate + D-Arabinose 5-phosphate + H2O (R03254, EC 2.5.1.55). Catalysed by 2-dehydro-3-deoxyphosphooctonate aldolase (KDO 8-P synthase): Atc_1828.
Step 3: 3-Deoxy-D-manno-octulosonate 8-phosphate <=> 3-Deoxy-D-manno-octulosonate. 3-Deoxy-D-manno-octulosonate 8-phosphate + H2O <=> 3-Deoxy-D-manno-octulosonate + Orthophosphate (R03350, EC 3.1.3.45). Catalysed by 3-deoxy-D-manno-octulosonate 8-phosphate phosphatase (KDO 8-P phosphatase): Atc_0368.
Step 4: 3-Deoxy-D-manno-octulosonate <=> CMP-3-deoxy-D-manno-octulosonate. CTP + 3-Deoxy-D-manno-octulosonate <=> Diphosphate + CMP-3-deoxy-D-manno-octulosonate (R03351, EC 2.7.7.38). Catalysed by 3-deoxy-manno-octulosonate cytidylyltransferase (CMP-KDO synthetase): Atc_0326.

Glycine cleavage system (module M00621, complete in this genome):
Step 1: Glycine + Lipoylprotein <=> [Protein]-S8-aminomethyldihydrolipoyllysine + CO2 (R03425, EC 1.4.4.2). Catalysed by glycine cleavage system P protein (glycine dehydrogenase) subunit 1: Atc_0913; glycine cleavage system P protein (glycine dehydrogenase) subunit 2: Atc_0914.
Step 2: [Protein]-S8-aminomethyldihydrolipoyllysine + Tetrahydrofolate <=> Dihydrolipoylprotein + 5,10-Methylenetetrahydrofolate + Ammonia (R04125, EC 2.1.2.10). Catalysed by glycine cleavage system T protein (aminomethyltransferase): Atc_0911.
Step 3: Dihydrolipoylprotein <=> Lipoylprotein. Dihydrolipoylprotein + NAD+ <=> Lipoylprotein + NADH + H+ (R03815, EC 1.8.1.4). Catalysed by dihydrolipoyl dehydrogenase: Atc_0278, Atc_1002, Atc_2277.
Step 4: From the substrate of step 2: Glycine + Tetrahydrofolate <=> Ammonia + 5,10-Methylenetetrahydrofolate. Glycine + Tetrahydrofolate + NAD+ <=> 5,10-Methylenetetrahydrofolate + Ammonia + CO2 + NADH + H+ (R01221, EC 1.4.1.27). Catalysed by glycine cleavage system P protein (glycine dehydrogenase) subunit 1: Atc_0913; glycine cleavage system P protein (glycine dehydrogenase) subunit 2: Atc_0914; dihydrolipoyl dehydrogenase: Atc_0278, Atc_1002, Atc_2277; glycine cleavage system T protein (aminomethyltransferase): Atc_0911; glycine cleavage system H protein: Atc_0912, Atc_1925, Atc_2344, Atc_2346.

Leucine biosynthesis, 2-oxoisovalerate => 2-oxoisocaproate (module M00432, complete in this genome):
Step 1: 3-Methyl-2-oxobutanoic acid + Acetyl-CoA <=> alpha-Isopropylmalate. alpha-Isopropylmalate + CoA <=> Acetyl-CoA + 3-Methyl-2-oxobutanoic acid + H2O (R01213, EC 2.3.3.13). Catalysed by 2-isopropylmalate synthase: Atc_2403.
Step 2: alpha-Isopropylmalate => (2R,3S)-3-Isopropylmalate. alpha-Isopropylmalate <=> 2-Isopropylmaleate + H2O (R03968, EC 4.2.1.33). Catalysed by 3-isopropylmalate/(R)-2-methylmalate dehydratase large subunit: Atc_0640; 3-isopropylmalate/(R)-2-methylmalate dehydratase small subunit: Atc_0642. Then: (2R,3S)-3-Isopropylmalate <=> 2-Isopropylmaleate + H2O (R04001, EC 4.2.1.33). Catalysed by 3-isopropylmalate/(R)-2-methylmalate dehydratase large subunit: Atc_0640; 3-isopropylmalate/(R)-2-methylmalate dehydratase small subunit: Atc_0642.
Step 3: (2R,3S)-3-Isopropylmalate <=> 4-Methyl-2-oxopentanoate. (2R,3S)-3-Isopropylmalate + NAD+ <=> (2S)-2-Isopropyl-3-oxosuccinate + NADH + H+ (R04426, EC 1.1.1.85). Catalysed by 3-isopropylmalate dehydrogenase: Atc_2177. Then: 4-Methyl-2-oxopentanoate + CO2 <=> (2S)-2-Isopropyl-3-oxosuccinate (R01652). Non-enzymatic.

Fatty acid biosynthesis, initiation (module M00082, complete in this genome):
Step 1: Acetyl-CoA <=> Malonyl-CoA. ATP + Acetyl-CoA + HCO3- <=> ADP + Orthophosphate + Malonyl-CoA (R00742, EC 6.4.1.2). Catalysed by acetyl-CoA carboxylase, biotin carboxylase subunit: Atc_2872; acetyl-CoA carboxylase carboxyl transferase subunit alpha: Atc_0859; acetyl-CoA carboxylase carboxyl transferase subunit beta: Atc_2170; acetyl-CoA carboxylase biotin carboxyl carrier protein: Atc_2873.
Step 2: Malonyl-CoA <=> Malonyl-[acyl-carrier protein]. Malonyl-CoA + Acyl-carrier protein <=> CoA + Malonyl-[acyl-carrier protein] (R01626, EC 2.3.1.39). Catalysed by [acyl-carrier-protein] S-malonyltransferase: Atc_1015.
Step 3: From the substrate of step 1: Acetyl-CoA <=> Acetyl-[acyl-carrier protein]. Reaction R01624. No gene is listed for this step.
Step 4: Acetyl-[acyl-carrier protein] + Malonyl-[acyl-carrier protein] <=> Acetoacetyl-[acp]. Reaction R04355 (Atc_1018), as in step 1 of module M00083.
* Alternative to steps 3-4: Acetyl-CoA + Malonyl-[acyl-carrier protein] <=> Acetoacetyl-[acp]. Acetyl-CoA + Malonyl-[acyl-carrier protein] <=> Acetoacetyl-[acp] + CoA + CO2 (R10707, EC 2.3.1.180). Catalysed by 3-oxoacyl-[acyl-carrier-protein] synthase III: Atc_1014.
